# Metabolic pathways - Paraburkholderia caffeinilytica (part 8 of 9)
KEGG pathway pcaf01100
Organism: Paraburkholderia caffeinilytica (Prokaryotes > Bacteria > Betaproteobacteria > Paraburkholderia)
Projected from a reference pathway through KEGG orthologs, so not all of it need apply to this organism.

Further reactions:
  5-Dehydro-4-deoxy-D-glucarate <=> 2,5-Dioxopentanoate. 5-Dehydro-4-deoxy-D-glucarate <=> 2,5-Dioxopentanoate + H2O + CO2 (R02279, EC 4.2.1.41). Catalysed by 5-dehydro-4-deoxyglucarate dehydratase: DSC91_001735.
  2,5-Dioxopentanoate <=> 2-Oxoglutarate. 2,5-Dioxopentanoate + NAD+ + H2O <=> 2-Oxoglutarate + NADH + H+ (R11768, EC 1.2.1.-). Catalysed by alpha-ketoglutaric semialdehyde dehydrogenase: DSC91_005360.
  5-Dehydro-4-deoxy-D-glucarate <=> 2-Hydroxy-3-oxopropanoate. 5-Dehydro-4-deoxy-D-glucarate <=> Pyruvate + 2-Hydroxy-3-oxopropanoate (R02754, EC 4.1.2.20). Catalysed by 2-dehydro-3-deoxyglucarate aldolase: DSC91_001739, DSC91_005475.
  D-Glucarate <=> 2-Dehydro-3-deoxy-D-glucarate. D-Glucarate <=> 2-Dehydro-3-deoxy-D-glucarate + H2O (R08056, EC 4.2.1.40). Catalysed by glucarate dehydratase: DSC91_000464.
  L-Lyxonate <=> 2-Dehydro-3-deoxy-L-arabinonate. L-Lyxonate <=> 2-Dehydro-3-deoxy-L-arabinonate + H2O (R12761, EC 4.2.1.176). Catalysed by L-lyxonate dehydratase: DSC91_001465.
  2-Dehydro-3-deoxy-L-arabinonate <=> 2,5-Dioxopentanoate. 2-Dehydro-3-deoxy-L-arabinonate <=> 2,5-Dioxopentanoate + H2O (R02278, EC 4.2.1.43). Catalysed by 2-keto-3-deoxy-L-arabinonate dehydratase: DSC91_000932, DSC91_002982.
  L-Arabinose <=> L-Arabinono-1,4-lactone. L-Arabinose + NAD+ <=> L-Arabinono-1,4-lactone + NADH + H+ (R01757, EC 1.1.1.376). Catalysed by L-arabinose 1-dehydrogenase: DSC91_001478.
  L-Arabinonate <=> 2-Dehydro-3-deoxy-L-arabinonate. L-Arabinonate <=> 2-Dehydro-3-deoxy-L-arabinonate + H2O (R02522, EC 4.2.1.25). Catalysed by L-arabonate dehydrase: DSC91_001480, DSC91_002980, DSC91_005364.
  L-Arabinose <=> L-Arabinono-1,4-lactone. L-Arabinose + NADP+ <=> L-Arabinono-1,4-lactone + NADPH + H+ (R10787, EC 1.1.1.376). Catalysed by L-arabinose 1-dehydrogenase: DSC91_001478.
  O-Succinyl-L-homoserine <=> 2-Oxobutanoate. O-Succinyl-L-homoserine + H2O <=> 2-Oxobutanoate + Succinate + Ammonia (R00999, EC 2.5.1.48). Catalysed by cystathionine gamma-synthase: DSC91_007187.
  O-Succinyl-L-homoserine <=> L-Homocysteine. O-Succinyl-L-homoserine + Hydrogen sulfide <=> L-Homocysteine + Succinate (R01288, EC 2.5.1.48, 2.5.1.-). Catalysed by cystathionine gamma-synthase: DSC91_007187; O-succinylhomoserine sulfhydrylase: DSC91_002858.
  Toluate <=> cis-1,2-Dihydroxy-4-methylcyclohexa-3,5-diene-1-carboxylate. Toluate + Oxygen + NADPH + H+ <=> cis-1,2-Dihydroxy-4-methylcyclohexa-3,5-diene-1-carboxylate + NADP+ (R05291, EC 1.14.12.-). Catalysed by benzoate/toluate 1,2-dioxygenase subunit alpha: DSC91_002406; benzoate/toluate 1,2-dioxygenase subunit beta: DSC91_002405; benzoate/toluate 1,2-dioxygenase reductase component: DSC91_002404.
  cis-1,2-Dihydroxy-4-methylcyclohexa-3,5-diene-1-carboxylate <=> 4-Methylcatechol. cis-1,2-Dihydroxy-4-methylcyclohexa-3,5-diene-1-carboxylate + NADP+ <=> 4-Methylcatechol + CO2 + NADPH + H+ (R05293, EC 1.3.1.67). Catalysed by dihydroxycyclohexadiene carboxylate dehydrogenase: DSC91_002403.
  Indole-3-acetaldehyde <=> Indole-3-acetate. Indole-3-acetaldehyde + NAD+ + H2O <=> Indole-3-acetate + NADH + H+ (R02678, EC 1.2.1.3). Catalysed by aldehyde dehydrogenase (NAD+): DSC91_000274, DSC91_001042, DSC91_002261, DSC91_003327.
  (Indol-3-yl)acetamide <=> Indole-3-acetate. (Indol-3-yl)acetamide + H2O <=> Indole-3-acetate + Ammonia (R03096, EC 3.5.1.4, 3.5.1.-). Catalysed by amidase: DSC91_000489, DSC91_003399, DSC91_007571; indoleacetamide hydrolase: DSC91_001117.
  (Indol-3-yl)acetamide <=> 3-Indoleacetonitrile. (Indol-3-yl)acetamide <=> 3-Indoleacetonitrile + H2O (R04020, EC 4.2.1.84). Catalysed by nitrile hydratase subunit alpha: DSC91_001108; nitrile hydratase subunit beta: DSC91_001109.
  3-Indoleacetonitrile <=> Indole-3-acetate. 3-Indoleacetonitrile + 2 H2O <=> Indole-3-acetate + Ammonia (R03093, EC 3.5.5.1). Catalysed by nitrilase: DSC91_004089.
  Benzoyl-CoA <=> Benzoate. ATP + Benzoate + CoA <=> AMP + Diphosphate + Benzoyl-CoA (R01422, EC 6.2.1.25). Catalysed by benzoate-CoA ligase: DSC91_004077.
  4-Hydroxybenzoyl-CoA <=> 4-Hydroxybenzoate. 4-Hydroxybenzoyl-CoA + H2O <=> 4-Hydroxybenzoate + CoA (R01301, EC 3.1.2.23). Catalysed by 4-hydroxybenzoyl-CoA thioesterase: DSC91_003273.
  Phenylacetyl-CoA <=> Phenylacetic acid. Phenylacetyl-CoA + H2O <=> Phenylacetic acid + CoA (R09840, EC 3.1.2.-). Catalysed by acyl-CoA thioesterase: DSC91_004909.
  3-Oxoadipyl-CoA <=> 3-Oxoadipate. Succinyl-CoA + 3-Oxoadipate <=> Succinate + 3-Oxoadipyl-CoA (R02990, EC 2.8.3.6). Catalysed by 3-oxoadipate CoA-transferase, alpha subunit: DSC91_000554; 3-oxoadipate CoA-transferase, beta subunit: DSC91_000555.
  3-Oxoadipate <=> 2-Maleylacetate. 3-Oxoadipate + NAD+ <=> 2-Maleylacetate + NADH + H+ (R02988, EC 1.3.1.32). Catalysed by maleylacetate reductase: DSC91_001043, DSC91_003621, DSC91_007510.
  3-Oxoadipate <=> 2-Maleylacetate. 3-Oxoadipate + NADP+ <=> 2-Maleylacetate + NADPH + H+ (R02989, EC 1.3.1.32). Catalysed by maleylacetate reductase: DSC91_001043, DSC91_003621, DSC91_007510.
  3,4-Dihydroxyphenylacetaldehyde <=> 3,4-Dihydroxyphenylacetate. 3,4-Dihydroxyphenylacetaldehyde + NAD+ + H2O <=> 3,4-Dihydroxyphenylacetate + NADH + H+ (R03300, EC 1.2.1.39). Catalysed by phenylacetaldehyde dehydrogenase: DSC91_001959.
  L-Formylkynurenine <=> Formylanthranilate. L-Formylkynurenine + H2O <=> Formylanthranilate + L-Alanine (R03936, EC 3.7.1.3). Catalysed by kynureninase: DSC91_004639.
  Formylanthranilate <=> Anthranilate. Formylanthranilate + H2O <=> Formate + Anthranilate (R00988, EC 3.5.1.9). Catalysed by arylformamidase: DSC91_004638.
  Anthranilate <=> L-Kynurenine. L-Kynurenine + H2O <=> Anthranilate + L-Alanine (R00987, EC 3.7.1.3). Catalysed by kynureninase: DSC91_004639.
  3-Hydroxyanthranilate <=> Cinnavalininate. 2 3-Hydroxyanthranilate + 4 Oxygen <=> Cinnavalininate + 2 Superoxide + 2 Hydrogen peroxide + 2 H+ (R02670, EC 1.11.1.6). Catalysed by catalase: DSC91_005883.
  Nicotinate D-ribonucleotide <=> Nicotinate. Nicotinate D-ribonucleotide + Diphosphate + ADP + Orthophosphate <=> Nicotinate + 5-Phospho-alpha-D-ribose 1-diphosphate + ATP + H2O + H+ (R01724, EC 6.3.4.21). Catalysed by nicotinate phosphoribosyltransferase: DSC91_004324.
  Nicotinate <=> Nicotinamide. Nicotinamide + H2O <=> Nicotinate + Ammonia (R01268, EC 3.5.1.19). Catalysed by nicotinamidase/pyrazinamidase: DSC91_002707.
  Nicotinate D-ribonucleotide <=> Nicotinate D-ribonucleoside. Nicotinate D-ribonucleotide + H2O <=> Nicotinate D-ribonucleoside + Orthophosphate (R03346, EC 3.1.3.5). Catalysed by 5'-nucleotidase: DSC91_005810; 5'/3'-nucleotidase: DSC91_001321.
  NAD+ <=> NADP+. ATP + NAD+ <=> ADP + NADP+ (R00104, EC 2.7.1.23). Catalysed by NAD+ kinase: DSC91_005905.
  NAD+ <=> NADP+. NADPH + NAD+ + H+ <=> NADP+ + NADH + H+ (R13176, EC 7.1.1.1). Catalysed by proton-translocating NAD(P)+ transhydrogenase subunit alpha: DSC91_000201, DSC91_000202, DSC91_005860; proton-translocating NAD(P)+ transhydrogenase subunit beta: DSC91_000200, DSC91_002054, DSC91_005861.
  dGDP <=> dGTP. dGTP + Pyruvate <=> dGDP + Phosphoenolpyruvate (R01858, EC 2.7.1.40). Catalysed by pyruvate kinase: DSC91_004691.
  dGDP <=> dGMP. ATP + dGMP <=> ADP + dGDP (R02090, EC 2.7.4.8). Catalysed by guanylate kinase: DSC91_004477.
  dCDP <=> dCMP. ATP + dCMP <=> ADP + dCDP (R01665, EC 2.7.4.25). Catalysed by CMP/dCMP kinase: DSC91_004399.
  Links Enzyme N6-(lipoyl)lysine + 4-Methyl-2-oxopentanoate and [Dihydrolipoyllysine-residue (2-methylpropanoyl)transferase] S-(3-methylbutanoyl)dihydrolipoyllysine. 4-Methyl-2-oxopentanoate + Enzyme N6-(lipoyl)lysine <=> [Dihydrolipoyllysine-residue (2-methylpropanoyl)transferase] S-(3-methylbutanoyl)dihydrolipoyllysine + CO2 (R01702, EC 1.2.4.4). Catalysed by 2-oxoisovalerate dehydrogenase E1 component subunit alpha: DSC91_003197; 2-oxoisovalerate dehydrogenase E1 component subunit beta: DSC91_003199.
  (Alginate)n <=> Oligouronide with 4-deoxy-alpha-L-erythro-hex-4-enopyranuronosyl group (R03706, EC 4.2.2.3). Catalysed by poly(beta-D-mannuronate) lyase: DSC91_002700.
  L-Alanine <=> D-Alanine (R00401, EC 5.1.1.1). Catalysed by alanine racemase: DSC91_003803.
  (1R,6S)-1,6-Dihydroxycyclohexa-2,4-diene-1-carboxylate <=> Benzoate. Benzoate + NADPH + H+ + Oxygen <=> (1R,6S)-1,6-Dihydroxycyclohexa-2,4-diene-1-carboxylate + NADP+ (R05622, EC 1.14.12.10). Catalysed by benzoate/toluate 1,2-dioxygenase subunit alpha: DSC91_002406; benzoate/toluate 1,2-dioxygenase subunit beta: DSC91_002405; benzoate/toluate 1,2-dioxygenase reductase component: DSC91_002404.
  Formate <=> CO2. Formate + NAD+ <=> H+ + CO2 + NADH (R00519, EC 1.17.1.9). Catalysed by formate dehydrogenase: DSC91_003262, DSC91_007639; formate dehydrogenase major subunit: DSC91_002573, DSC91_002574, DSC91_004416; formate dehydrogenase iron-sulfur subunit: DSC91_002572, DSC91_004415; formate dehydrogenase subunit delta: DSC91_004417; formate dehydrogenase subunit gamma: DSC91_002571.
  Formyl-CoA <=> Oxalyl-CoA. Oxalyl-CoA <=> Formyl-CoA + CO2 (R01908, EC 4.1.1.8). Catalysed by oxalyl-CoA decarboxylase: DSC91_000174.
  Formyl-CoA + Oxalate <=> Oxalyl-CoA + Formate. Formyl-CoA + Oxalate <=> Formate + Oxalyl-CoA (R07290, EC 2.8.3.16). Catalysed by formyl-CoA transferase: DSC91_000173, DSC91_002056.
  4-Guanidinobutanamide <=> 4-Guanidinobutanoate. 4-Guanidinobutanamide + H2O <=> 4-Guanidinobutanoate + Ammonia (R03180, EC 3.5.1.4). Catalysed by amidase: DSC91_000489, DSC91_003399, DSC91_007571.
  4-Guanidinobutanoate <=> 4-Aminobutanoate. 4-Guanidinobutanoate + H2O <=> 4-Aminobutanoate + Urea (R01990, EC 3.5.3.7). Catalysed by guanidinobutyrase: DSC91_006185.
  L-Arginine <=> D-Arginine (R00567, EC 5.1.1.10). Catalysed by amino-acid racemase: DSC91_003960.
  D-Arginine <=> 5-Guanidino-2-oxopentanoate. D-Arginine + 2-Oxo acid <=> 5-Guanidino-2-oxopentanoate + D-Amino acid (R02924, EC 2.6.1.21). Catalysed by D-alanine transaminase: DSC91_005665.
  L-Arginine <=> 5-Guanidino-2-oxopentanoate. L-Arginine + Pyruvate <=> 5-Guanidino-2-oxopentanoate + L-Alanine (R08197, EC 2.6.1.84). Catalysed by arginine:pyruvate transaminase: DSC91_001246.
  Indole <=> L-Tryptophan. L-Serine + Indole <=> L-Tryptophan + H2O (R00674, EC 4.2.1.20). Catalysed by tryptophan synthase alpha chain: DSC91_002864.
  3-Dehydroshikimate <=> Shikimate. Shikimate + NAD+ <=> 3-Dehydroshikimate + NADH + H+ (R06847, EC 1.1.1.24). Catalysed by quinate/shikimate dehydrogenase (NAD+): DSC91_000926.
  Pyridoxal phosphate <=> Pyridoxamine phosphate. Pyridoxamine phosphate + H2O + Oxygen <=> Pyridoxal phosphate + Ammonia + Hydrogen peroxide (R00277, EC 1.4.3.5). Catalysed by pyridoxamine 5'-phosphate oxidase: DSC91_004632.
  D-Gluconic acid <=> D-Glucono-1,5-lactone. D-Glucono-1,5-lactone + H2O <=> D-Gluconic acid (R01519, EC 3.1.1.17). Catalysed by gluconolactonase: DSC91_000519, DSC91_007276.
  D-Glucono-1,5-lactone <=> D-Glucose. D-Glucose + Ubiquinone <=> D-Glucono-1,5-lactone + Ubiquinol (R06620, EC 1.1.5.2). Catalysed by quinoprotein glucose dehydrogenase: DSC91_003156.
  D-Gluconic acid <=> 6-Phospho-D-gluconate. ATP + D-Gluconic acid <=> ADP + 6-Phospho-D-gluconate (R01737, EC 2.7.1.12). Catalysed by gluconokinase: DSC91_004786.
  Tryptamine <=> Indole-3-acetaldehyde. Tryptamine + H2O + Oxygen <=> Indole-3-acetaldehyde + Ammonia + Hydrogen peroxide (R02173, EC 1.4.3.4). Catalysed by monoamine oxidase: DSC91_000277.
  3-Hydroxy-9,10-secoandrosta-1,3,5(10)-triene-9,17-dione <=> 3,4-Dihydroxy-9,10-secoandrosta-1,3,5(10)-triene-9,17-dione. 3-Hydroxy-9,10-secoandrosta-1,3,5(10)-triene-9,17-dione + Reduced FMN + Oxygen <=> 3,4-Dihydroxy-9,10-secoandrosta-1,3,5(10)-triene-9,17-dione + FMN + H2O (R09819, EC 1.14.14.12). Catalysed by 3-hydroxy-9,10-secoandrosta-1,3,5(10)-triene-9,17-dione monooxygenase reductase component: DSC91_007235.
  Thymine <=> Thymidine. Thymidine + Orthophosphate <=> Thymine + 2-Deoxy-D-ribose 1-phosphate (R01570, EC 2.4.2.2, 2.4.2.4). Catalysed by thymidine phosphorylase: DSC91_003643; purine/pyrimidine-nucleoside phosphorylase: DSC91_002177.
  dTTP <=> dTMP. dTTP + H2O <=> dTMP + Diphosphate (R11323, EC 3.6.1.-). Catalysed by nucleoside triphosphate pyrophosphatase: DSC91_006354.
  Thymidine <=> dTMP. dTMP + H2O <=> Thymidine + Orthophosphate (R01569, EC 3.1.3.5). Catalysed by 5'-nucleotidase: DSC91_005810; 5'/3'-nucleotidase: DSC91_001321.
  7,8-Diaminononanoate <=> 8-Amino-7-(carboxyamino)nonanoate. 7,8-Diaminononanoate + CO2 <=> 8-Amino-7-(carboxyamino)nonanoate (R12933, EC 6.3.3.3). Catalysed by dethiobiotin synthetase: DSC91_005617.
  Pimeloyl-CoA <=> 6-Carboxyhex-2-enoyl-CoA. Pimeloyl-CoA + NAD+ <=> 6-Carboxyhex-2-enoyl-CoA + NADH + H+ (R05311, EC 1.3.1.62). Catalysed by pimeloyl-CoA dehydrogenase large subunit: DSC91_006428; pimeloyl-CoA dehydrogenase small subunit: DSC91_004102, DSC91_006429.
  3-Hydroxypimeloyl-CoA <=> 3-Oxopimeloyl-CoA. 3-Hydroxypimeloyl-CoA + NAD+ <=> 3-Oxopimeloyl-CoA + NADH + H+ (R05305, EC 1.1.1.35). Catalysed by 3-hydroxyacyl-CoA dehydrogenase / enoyl-CoA hydratase / 3-hydroxybutyryl-CoA epimerase: DSC91_007227; 3-hydroxyacyl-CoA dehydrogenase: DSC91_004100.
  3-Oxopimeloyl-CoA <=> Glutaryl-CoA. 3-Oxopimeloyl-CoA + CoA <=> Glutaryl-CoA + Acetyl-CoA (R05586, EC 2.3.1.16). Catalysed by acetyl-CoA acyltransferase: DSC91_007404, DSC91_005829.
  Biotin <=> Biotinyl-5'-AMP. ATP + Biotin <=> Diphosphate + Biotinyl-5'-AMP (R01074, EC 6.3.4.15). Catalysed by BirA family transcriptional regulator, biotin operon repressor / biotin---[acetyl-CoA-carboxylase] ligase: DSC91_005654.
  Biotinyl-5'-AMP <=> Holo-[carboxylase]. Biotinyl-5'-AMP + Apo-[carboxylase] <=> AMP + Holo-[carboxylase] (R05145, EC 6.3.4.15). Catalysed by BirA family transcriptional regulator, biotin operon repressor / biotin---[acetyl-CoA-carboxylase] ligase: DSC91_005654.
  (S)-Allantoin <=> (R)(-)-Allantoin (R03925, EC 5.1.99.3). Catalysed by allantoin racemase: DSC91_003558.
  (S)-Ureidoglycolate <=> Urea. (S)-Ureidoglycolate <=> Glyoxylate + Urea (R00776, EC 4.3.2.3). Catalysed by ureidoglycolate lyase: DSC91_003554, DSC91_004802; ureidoglycolate lyase: DSC91_002924.
  Urea <=> Urea-1-carboxylate. ATP + Urea + HCO3- <=> ADP + Orthophosphate + Urea-1-carboxylate (R00774, EC 6.3.4.6). Catalysed by urea/guanidine carboxylase: DSC91_001404.
  Urea <=> HCO3-. Urea + 2 H2O <=> HCO3- + 2 Ammonia (R13420, EC 3.5.1.5). Catalysed by urease subunit alpha: DSC91_006091; urease subunit beta: DSC91_006092; urease subunit gamma: DSC91_006093.
  HCO3- <=> CO2. HCO3- + H+ <=> CO2 + H2O (R10092, EC 4.2.1.1). Catalysed by carbonic anhydrase: DSC91_005626, DSC91_006401.
  alpha-Maltose 1-phosphate <=> Amylose. alpha-Maltose 1-phosphate + Amylose(n) <=> Orthophosphate + Amylose(n+2) (R09994, EC 2.4.99.16). Catalysed by starch synthase (maltosyl-transferring): DSC91_002847.
  Starch <=> Dextrin. Starch <=> Dextrin + Maltose (R02112, EC 3.2.1.1). Catalysed by maltose alpha-D-glucosyltransferase / alpha-amylase: DSC91_002848.
  Maltodextrin <=> Maltose. Maltodextrin + H2O <=> Maltose (R11262, EC 3.2.1.1). Catalysed by maltose alpha-D-glucosyltransferase / alpha-amylase: DSC91_002848.
  Maltose <=> D-Glucose. Maltose + H2O <=> 2 D-Glucose (R00028, EC 3.2.1.20). Catalysed by alpha-glucosidase: DSC91_003831.
  Maltose <=> alpha,alpha-Trehalose (R01557, EC 5.4.99.16). Catalysed by maltose alpha-D-glucosyltransferase / alpha-amylase: DSC91_002848.
  Tetrahydrobiopterin <=> 4a-Hydroxytetrahydrobiopterin. L-Phenylalanine + Tetrahydrobiopterin + Oxygen <=> L-Tyrosine + 4a-Hydroxytetrahydrobiopterin (R07211, EC 1.14.16.1). Catalysed by phenylalanine-4-hydroxylase: DSC91_005319.
  4a-Hydroxytetrahydrobiopterin <=> Dihydrobiopterin. 4a-Hydroxytetrahydrobiopterin <=> Dihydrobiopterin + H2O (R04734, EC 4.2.1.96). Catalysed by 4a-hydroxytetrahydrobiopterin dehydratase: DSC91_005320.
  Tetrahydrobiopterin <=> 7,8-Dihydrobiopterin. Tetrahydrobiopterin + NADP+ <=> 7,8-Dihydrobiopterin + NADPH + H+ (R11765, EC 1.5.1.3). Catalysed by dihydrofolate reductase: DSC91_004357.
  L-Ornithine <=> L-Proline. L-Ornithine <=> L-Proline + Ammonia (R00671, EC 4.3.1.12). Catalysed by ornithine cyclodeaminase: DSC91_000487, DSC91_007361.
  O-Acetyl-L-serine <=> S-Sulfo-L-cysteine. O-Acetyl-L-serine + Thiosulfate <=> S-Sulfo-L-cysteine + Acetate (R03132, EC 2.5.1.144). Catalysed by S-sulfo-L-cysteine synthase (O-acetyl-L-serine-dependent): DSC91_004389.
  Naringenin <=> Naringenin 7-O-beta-D-glucoside. Naringenin 7-O-beta-D-glucoside + H2O <=> Naringenin + beta-D-Glucose (R13081, EC 3.2.1.21). Catalysed by beta-glucosidase: DSC91_007184.
  Tyramine <=> 4-Hydroxyphenylacetaldehyde. Tyramine + H2O + Oxygen <=> 4-Hydroxyphenylacetaldehyde + Ammonia + Hydrogen peroxide (R02382, EC 1.4.3.21, 1.4.3.4). Catalysed by monoamine oxidase: DSC91_000277; primary-amine oxidase: DSC91_007712.
  1,3-Diaminopropane <=> 3-Aminopropanal. 1,3-Diaminopropane + Oxygen + H2O <=> 3-Aminopropanal + Ammonia + Hydrogen peroxide (R03139, EC 1.4.3.21). Catalysed by primary-amine oxidase: DSC91_007712.
  (S)-4-Hydroxymandelonitrile <=> Dhurrin. Dhurrin + H2O <=> (S)-4-Hydroxymandelonitrile + beta-D-Glucose (R10035, EC 3.2.1.21). Catalysed by beta-glucosidase: DSC91_007184.
  Galactosylceramide <=> Sulfatide. Sulfatide + H2O <=> Galactosylceramide + Sulfate (R04856, EC 3.1.6.1). Catalysed by arylsulfatase: DSC91_007680.
  Reduced FMN <=> FMN. Reduced FMN + NADP+ <=> FMN + NADPH + H+ (R05706, EC 1.5.1.38). Catalysed by FMN reductase: DSC91_000135.
  Reduced FMN <=> Dimethylbenzimidazole. Reduced FMN + Oxygen <=> Dimethylbenzimidazole + D-Erythrose 4-phosphate + H2O (R09083, EC 1.13.11.79). Catalysed by 5,6-dimethylbenzimidazole synthase: DSC91_001579.
  Reduced FMN <=> Prenylated FMNH2. Dimethylallyl phosphate + Reduced FMN <=> Prenylated FMNH2 + Orthophosphate (R11225, EC 2.5.1.129). Catalysed by flavin prenyltransferase: DSC91_004943.
  2-Hydroxyhepta-2,4-dienedioate <=> 2,4-Dihydroxyhept-2-enedioate. 2-Hydroxyhepta-2,4-dienedioate + H2O <=> 2,4-Dihydroxyhept-2-enedioate (R06897, EC 4.2.1.-). Catalysed by 2-oxo-hept-3-ene-1,7-dioate hydratase: DSC91_001885.
  2-Oxohept-3-enedioate <=> 2,4-Dihydroxyhept-2-enedioate. 2-Oxohept-3-enedioate + H2O <=> 2,4-Dihydroxyhept-2-enedioate (R04132, EC 4.2.1.-). Catalysed by 2-oxo-hept-3-ene-1,7-dioate hydratase: DSC91_001885.
  L-Ribulose 5-phosphate <=> L-Ribulose. ATP + L-Ribulose <=> ADP + L-Ribulose 5-phosphate (R02439, EC 2.7.1.16). Catalysed by ribulokinase: DSC91_004644.
  Formaldehyde <=> Formate. Formaldehyde + NAD+ + H2O <=> Formate + NADH + H+ (R00604, EC 1.2.1.46). Catalysed by glutathione-independent formaldehyde dehydrogenase: DSC91_001508.
  S-(Hydroxymethyl)glutathione <=> S-Formylglutathione. S-(Hydroxymethyl)glutathione + NAD+ <=> S-Formylglutathione + NADH + H+ (R06983, EC 1.1.1.284). Catalysed by S-(hydroxymethyl)glutathione dehydrogenase / alcohol dehydrogenase: DSC91_004664, DSC91_007655.
  S-Formylglutathione <=> Formate. S-Formylglutathione + H2O <=> Formate + Glutathione (R00527, EC 3.1.2.12). Catalysed by S-formylglutathione hydrolase: DSC91_004663, DSC91_007656.
  5,6,7,8-Tetrahydromethanopterin + Formaldehyde <=> 5,10-Methylenetetrahydromethanopterin. 5,6,7,8-Tetrahydromethanopterin + Formaldehyde <=> 5,10-Methylenetetrahydromethanopterin + H2O (R08058, EC 4.2.1.147). Catalysed by 5,6,7,8-tetrahydromethanopterin hydro-lyase: DSC91_002948.
  Methylamine <=> N-Methyl-L-glutamate. Methylamine + L-Glutamate <=> Ammonia + N-Methyl-L-glutamate (R01586, EC 2.1.1.21). Catalysed by methylamine---glutamate N-methyltransferase subunit B: DSC91_004014; methylamine---glutamate N-methyltransferase subunit C: DSC91_004013.
  D-Galacturonate <=> D-Galactaro-1,5-lactone. D-Galacturonate + NAD+ <=> D-Galactaro-1,5-lactone + NADH + H+ (R10841, EC 1.1.1.203). Catalysed by uronate dehydrogenase: DSC91_001441, DSC91_001733.
  Molybdoenzyme molybdenum cofactor <=> Guanylyl molybdenum cofactor. Molybdoenzyme molybdenum cofactor + GTP <=> Guanylyl molybdenum cofactor + Diphosphate (R11581, EC 2.7.7.77). Catalysed by molybdenum cofactor guanylyltransferase: DSC91_004317.
  Molybdoenzyme molybdenum cofactor <=> Cytidylyl molybdenum cofactor. Molybdoenzyme molybdenum cofactor + CTP <=> Cytidylyl molybdenum cofactor + Diphosphate (R11582, EC 2.7.7.76). Catalysed by molybdenum cofactor cytidylyltransferase: DSC91_002017.
  Dopamine <=> 3,4-Dihydroxyphenylacetaldehyde. Dopamine + H2O + Oxygen <=> 3,4-Dihydroxyphenylacetaldehyde + Ammonia + Hydrogen peroxide (R04300, EC 1.4.3.21, 1.4.3.4). Catalysed by monoamine oxidase: DSC91_000277; primary-amine oxidase: DSC91_007712.
  3-Methoxytyramine <=> 3-Methoxy-4-hydroxyphenylacetaldehyde. 3-Methoxytyramine + H2O + Oxygen <=> 3-Methoxy-4-hydroxyphenylacetaldehyde + Hydrogen peroxide + Ammonia (R04890, EC 1.4.3.4). Catalysed by monoamine oxidase: DSC91_000277.
  5-Oxoproline <=> L-Glutamate. ATP + 5-Oxoproline + 2 H2O <=> ADP + Orthophosphate + L-Glutamate (R00251, EC 3.5.2.9). Catalysed by 5-oxoprolinase (ATP-hydrolysing): DSC91_000021; 5-oxoprolinase (ATP-hydrolysing) subunit A: DSC91_002563, DSC91_005135; 5-oxoprolinase (ATP-hydrolysing) subunit B: DSC91_000209, DSC91_005133; 5-oxoprolinase (ATP-hydrolysing) subunit C: DSC91_000210, DSC91_005134.
  Propanoate <=> Propanoyl-CoA. ATP + Propanoate + CoA <=> AMP + Diphosphate + Propanoyl-CoA (R00925, EC 6.2.1.1, 6.2.1.17). Catalysed by acetyl-CoA synthetase: DSC91_006506; propionyl-CoA synthetase: DSC91_004159.
  myo-Inositol 4-phosphate <=> myo-Inositol. myo-Inositol 4-phosphate + H2O <=> myo-Inositol + Orthophosphate (R01186, EC 3.1.3.25). Catalysed by myo-inositol-1(or 4)-monophosphatase: DSC91_003869.
  4-Aminobutyraldehyde <=> 4-Aminobutanoate. 4-Aminobutyraldehyde + NADP+ + H2O <=> 4-Aminobutanoate + NADPH + H+ (R01986, EC 1.2.1.3). Catalysed by aldehyde dehydrogenase (NAD+): DSC91_000274, DSC91_001042, DSC91_002261, DSC91_003327.
  4-Aminobutyraldehyde <=> 4-Aminobutanoate. 4-Aminobutyraldehyde + NAD+ + H2O <=> 4-Aminobutanoate + NADH + H+ (R02549, EC 1.2.1.3). Catalysed by aldehyde dehydrogenase (NAD+): DSC91_000274, DSC91_001042, DSC91_002261, DSC91_003327.
  N-Methylputrescine <=> 1-Methylpyrrolinium. N-Methylputrescine + Oxygen + H+ <=> 1-Methylpyrrolinium + Hydrogen peroxide + Ammonia (R04027, EC 1.4.3.21). Catalysed by primary-amine oxidase: DSC91_007712.
  Putrescine <=> N-Acetylputrescine. Acetyl-CoA + Putrescine <=> CoA + N-Acetylputrescine (R01154, EC 2.3.1.57). Catalysed by diamine N-acetyltransferase: DSC91_005367.
  Putrescine <=> 4-Aminobutyraldehyde. Putrescine + Pyruvate <=> 4-Aminobutyraldehyde + L-Alanine (R08714, EC 2.6.1.113). Catalysed by putrescine---pyruvate transaminase: DSC91_001066.
  5-Hydroxy-N-formylkynurenine <=> 5-Hydroxykynurenine. 5-Hydroxy-N-formylkynurenine + H2O <=> 5-Hydroxykynurenine + Formate (R04911, EC 3.5.1.9). Catalysed by arylformamidase: DSC91_004638.
  L-Noradrenaline <=> 3,4-Dihydroxymandelaldehyde. L-Noradrenaline + H2O + Oxygen <=> 3,4-Dihydroxymandelaldehyde + Ammonia + Hydrogen peroxide (R02532, EC 1.4.3.4). Catalysed by monoamine oxidase: DSC91_000277.
  3,4-Dihydroxymandelaldehyde <=> L-Adrenaline. L-Adrenaline + H2O + Oxygen <=> 3,4-Dihydroxymandelaldehyde + Methylamine + Hydrogen peroxide (R02919, EC 1.4.3.4). Catalysed by monoamine oxidase: DSC91_000277.
  L-Metanephrine <=> 3-Methoxy-4-hydroxyphenylglycolaldehyde. L-Metanephrine + H2O + Oxygen <=> 3-Methoxy-4-hydroxyphenylglycolaldehyde + Hydrogen peroxide + Methylamine (R04894, EC 1.4.3.4). Catalysed by monoamine oxidase: DSC91_000277.
  3,4-Dihydroxymandelaldehyde <=> 3,4-Dihydroxyphenylethyleneglycol. 3,4-Dihydroxyphenylethyleneglycol + NAD+ <=> 3,4-Dihydroxymandelaldehyde + NADH + H+ (R04880, EC 1.1.1.1). Catalysed by alcohol dehydrogenase: DSC91_001510, DSC91_001888, DSC91_002011; S-(hydroxymethyl)glutathione dehydrogenase / alcohol dehydrogenase: DSC91_004664, DSC91_007655; alcohol dehydrogenase, propanol-preferring: DSC91_007546.
  L-Normetanephrine <=> 3-Methoxy-4-hydroxyphenylglycolaldehyde. L-Normetanephrine + H2O + Oxygen <=> 3-Methoxy-4-hydroxyphenylglycolaldehyde + Ammonia + Hydrogen peroxide (R04893, EC 1.4.3.4). Catalysed by monoamine oxidase: DSC91_000277.
  Creatinine <=> N-Methylhydantoin. Creatinine + H2O <=> N-Methylhydantoin + Ammonia (R02922, EC 3.5.4.21). Catalysed by cytosine/creatinine deaminase: DSC91_003959.
  N-Methylhydantoin <=> N-Carbamoylsarcosine. ATP + N-Methylhydantoin + 2 H2O <=> ADP + Orthophosphate + N-Carbamoylsarcosine (R03187, EC 3.5.2.14). Catalysed by N-methylhydantoinase A: DSC91_001443; N-methylhydantoinase B: DSC91_001442.
  L-Glutamate 5-semialdehyde <=> L-Glutamate. L-Glutamate 5-semialdehyde + NAD+ + H2O <=> L-Glutamate + NADH + H+ (R00245, EC 1.2.1.88). Catalysed by RHH-type transcriptional regulator, proline utilization regulon repressor / proline dehydrogenase / delta 1-pyrroline-5-carboxylate dehydrogenase: DSC91_005283.
  Parapyruvate <=> Pyruvate. Parapyruvate <=> 2 Pyruvate (R00008, EC 4.1.3.17). Catalysed by 4-hydroxy-4-methyl-2-oxoglutarate aldolase: DSC91_007369.
  sn-Glycerol 3-phosphate <=> Glycerone phosphate. sn-Glycerol 3-phosphate + NAD+ <=> Glycerone phosphate + NADH + H+ (R00842, EC 1.1.1.94). Catalysed by glycerol-3-phosphate dehydrogenase (NAD(P)+): DSC91_005706.
  sn-Glycerol 3-phosphate <=> Glycerone phosphate. sn-Glycerol 3-phosphate + NADP+ <=> Glycerone phosphate + NADPH + H+ (R00844, EC 1.1.1.94). Catalysed by glycerol-3-phosphate dehydrogenase (NAD(P)+): DSC91_005706.
  sn-Glycerol 3-phosphate <=> Glycerol. ATP + Glycerol <=> ADP + sn-Glycerol 3-phosphate (R00847, EC 2.7.1.30). Catalysed by glycerol kinase: DSC91_004739.
  sn-Glycerol 3-phosphate <=> 1-Acyl-sn-glycerol 3-phosphate. Acyl phosphate + sn-Glycerol 3-phosphate <=> 1-Acyl-sn-glycerol 3-phosphate + Orthophosphate (R12241, EC 2.3.1.275). Catalysed by acyl phosphate:glycerol-3-phosphate acyltransferase: DSC91_004619.
  1,2-Diacyl-sn-glycerol <=> Phosphatidate. ATP + 1,2-Diacyl-sn-glycerol <=> ADP + Phosphatidate (R02240, EC 2.7.1.107). Catalysed by diacylglycerol kinase (ATP): DSC91_006383.
  N-Acetyl-D-glucosamine 6-phosphate <=> D-Glucosamine 6-phosphate. N-Acetyl-D-glucosamine 6-phosphate + H2O <=> D-Glucosamine 6-phosphate + Acetate (R02059, EC 3.5.1.25). Catalysed by N-acetylglucosamine-6-phosphate deacetylase: DSC91_005729.
  1-Aminocyclopropane-1-carboxylate <=> 2-Oxobutanoate. 1-Aminocyclopropane-1-carboxylate + H2O <=> 2-Oxobutanoate + Ammonia (R00997, EC 3.5.99.7). Catalysed by 1-aminocyclopropane-1-carboxylate deaminase: DSC91_001281.
  Ethanolamine <=> Acetaldehyde. Ethanolamine <=> Acetaldehyde + Ammonia (R00749, EC 4.3.1.7). Catalysed by ethanolamine ammonia-lyase small subunit: DSC91_005431.
  CDP-diacylglycerol <=> Phosphatidylglycerophosphate. CDP-diacylglycerol + sn-Glycerol 3-phosphate <=> CMP + Phosphatidylglycerophosphate (R01801, EC 2.7.8.5). Catalysed by CDP-diacylglycerol---glycerol-3-phosphate 3-phosphatidyltransferase: DSC91_004279.
  Phosphatidylglycerophosphate <=> Phosphatidylglycerol. Phosphatidylglycerophosphate + H2O <=> Phosphatidylglycerol + Orthophosphate (R02029, EC 3.1.3.27). Catalysed by phosphatidylglycerophosphatase A: DSC91_004817.
  Cardiolipin <=> Phosphatidylglycerol. 2 Phosphatidylglycerol <=> Cardiolipin + Glycerol (R07390, EC 2.7.8.-). Catalysed by cardiolipin synthase A/B: DSC91_003797.
  D-Glucose 6-phosphate <=> D-Fructose 6-phosphate (R00771, EC 5.3.1.9). Catalysed by glucose-6-phosphate isomerase: DSC91_007391.
  D-Ornithine <=> 5-Amino-2-oxopentanoic acid. D-Ornithine + 2-Oxo acid <=> 5-Amino-2-oxopentanoic acid + D-Amino acid (R02459, EC 2.6.1.21). Catalysed by D-alanine transaminase: DSC91_005665.
  Glutathione <=> Cys-Gly. Glutathione + H2O <=> Cys-Gly + L-Glutamate (R00494, EC 3.4.19.13). Catalysed by gamma-glutamyltranspeptidase / glutathione hydrolase: DSC91_000544.
  Cys-Gly <=> Glycine + L-Cysteine. Cys-Gly + H2O <=> L-Cysteine + Glycine (R00899, EC 3.4.11.1, 3.4.11.2). Catalysed by leucyl aminopeptidase: DSC91_006128; aminopeptidase N: DSC91_001336, DSC91_004460.
  Glutathione <=> (5-L-Glutamyl)-L-amino acid. Glutathione + L-Amino acid <=> Cys-Gly + (5-L-Glutamyl)-L-amino acid (R01262, EC 2.3.2.2). Catalysed by gamma-glutamyltranspeptidase / glutathione hydrolase: DSC91_000544.
  Glutathione <=> R-S-Glutathione. RX + Glutathione <=> Halide + R-S-Glutathione (R03522, EC 2.5.1.18). Catalysed by glutathione S-transferase: DSC91_001092, DSC91_001348, DSC91_002032, DSC91_002903, DSC91_003504, DSC91_005117, DSC91_005128, DSC91_006438, DSC91_007654.
  R-S-Glutathione <=> R-S-Cysteinylglycine. R-S-Glutathione + H2O <=> R-S-Cysteinylglycine + L-Glutamate (R03916, EC 2.3.2.2). Catalysed by gamma-glutamyltranspeptidase / glutathione hydrolase: DSC91_000544.
  R-S-Cysteinylglycine <=> S-Substituted L-cysteine. R-S-Cysteinylglycine + H2O <=> S-Substituted L-cysteine + Glycine (R04951, EC 3.4.11.1, 3.4.11.2). Catalysed by leucyl aminopeptidase: DSC91_006128; aminopeptidase N: DSC91_001336, DSC91_004460.
  Glutathione disulfide <=> Glutathione. Hydrogen peroxide + 2 Glutathione <=> Glutathione disulfide + 2 H2O (R00274, EC 1.11.1.9). Catalysed by glutathione peroxidase: DSC91_003798.
  Glutathione disulfide <=> Glutathione. 2 Glutathione + ROOH <=> Glutathione disulfide + H2O + ROH (R12578, EC 1.11.1.27). Catalysed by glutaredoxin/glutathione-dependent peroxiredoxin: DSC91_004883.
  L-Fuculose 1-phosphate <=> Glycerone phosphate. L-Fuculose 1-phosphate <=> Glycerone phosphate + (S)-Lactaldehyde (R02262, EC 4.1.2.17). Catalysed by L-fuculose-phosphate aldolase: DSC91_001393.
  L-Fucose <=> L-Fucono-1,5-lactone. L-Fucose + NAD+ <=> L-Fucono-1,5-lactone + NADH + H+ (R08926, EC 1.1.1.122). Catalysed by D-threo-aldose 1-dehydrogenase: DSC91_002927.
  L-Fucono-1,5-lactone <=> L-Fuconate. L-Fucono-1,5-lactone + H2O <=> L-Fuconate (R10689, EC 3.1.1.120). Catalysed by L-fucono-1,5-lactonase: DSC91_002926.
  Nitroalkane <=> Nitrite. Ethylnitronate + Oxygen + Reduced FMN <=> Acetaldehyde + Nitrite + FMN + H2O (R00025, EC 1.13.12.16). Catalysed by nitronate monooxygenase: DSC91_002096, DSC91_005552, DSC91_005604.
  Pyridoxal <=> Pyridoxal phosphate. Pyridoxal phosphate + H2O <=> Pyridoxal + Orthophosphate (R00173, EC 3.1.3.74). Catalysed by sugar-phosphatase / pyridoxal phosphatase: DSC91_005224.
  (R)-Malate <=> Pyruvate. (R)-Malate + NAD+ <=> Pyruvate + CO2 + NADH + H+ (R00215, EC 1.1.1.83). Catalysed by tartrate dehydrogenase/decarboxylase / D-malate dehydrogenase: DSC91_001530, DSC91_002276.
  4-Carboxy-4-hydroxy-2-oxoadipate <=> Oxaloacetate. 4-Carboxy-4-hydroxy-2-oxoadipate <=> Oxaloacetate + Pyruvate (R00350, EC 4.1.3.17). Catalysed by 4-hydroxy-4-methyl-2-oxoglutarate aldolase: DSC91_007369.
  4-Hydroxy-2-oxoglutarate <=> Glyoxylate. 4-Hydroxy-2-oxoglutarate <=> Pyruvate + Glyoxylate (R00470, EC 4.1.3.42). Catalysed by 2-dehydro-3-deoxyphosphogluconate aldolase / (4S)-4-hydroxy-2-oxoglutarate aldolase: DSC91_004789.
